One subsystem of 585538.3 (emmamglass/PATHGENN), a genome-scale metabolic model of Helicobacter pylori 83: 10 reactions and 8 genes.
The model file names no subsystems; reactions are grouped by the subsystem or pathway that their identifiers have in BiGG, VMH, KEGG or MetaCyc, so a group may be only a fragment of its pathway.
Identifiers like hpx:HMPREF0462_1302 are KEGG genes, often of other species, which seem to stand in for this genome's matching genes.

- Toxopyrimidine + 4-Methyl-5--2-hydroxyethyl-thiazole -> H2O + Thiamin in the cytosol. Thiamin Hydrolase (EC 3.5.99.2), encoded by hpx:HMPREF0462_1302.
- Thiamin + ATP <-> TPP + AMP + H+ in the cytosol. Thiamine Pyrophosphokinase (EC 2.7.6.2), encoded by hpx:HMPREF0462_1304.
- H2O + TPP <-> Phosphate + H+ + Thiamine phosphate in the cytosol. Thiamin Diphosphate Phosphohydrolase (EC 3.6.1.15), encoded by psuu:Psuf_007680.
- 4-Methyl-5--2-phosphoethyl-thiazole + 4-Amino-2-methyl-5-diphosphomethylpyrimidine + H+ <-> Thiamine phosphate + PPi in the cytosol. Tmp-Ppase (EC 2.5.1.3), encoded by hpx:HMPREF0462_0564.
- H2O + Thiamine phosphate -> Phosphate + H+ + Thiamin in the cytosol. Rxnqt-4191.D (EC 3.1.3.-, 3.1.3.100, 3.1.3.2), encoded by psuu:Psuf_007680.
- ATP + Thiamine phosphate -> ADP + TPP in the cytosol. ATP:thiamin-phosphate phosphotransferase (EC 2.7.4.16), encoded by vdn:NCTC11831_00854.
- ATP + Toxopyrimidine <-> ADP + H+ + 4-Amino-5-phosphomethyl-2-methylpyrimidine in the cytosol. Hydroxymethylpyrimidine Kinase (Phosphorylating) (EC 2.7.1.49), encoded by hpx:HMPREF0462_0563.
- 4-Amino-5-phosphomethyl-2-methylpyrimidine + ATP <-> ADP + 4-Amino-2-methyl-5-diphosphomethylpyrimidine in the cytosol. Hydroxymethylpyrimidine Phosphokinase (EC 2.7.4.7), encoded by hpx:HMPREF0462_0563.
- ATP + 4-Methyl-5--2-hydroxyethyl-thiazole <-> ADP + H+ + 4-Methyl-5--2-phosphoethyl-thiazole in the cytosol. Hydroxyethylthiazole Kinase (EC 2.7.1.50), encoded by hpx:HMPREF0462_0562.
- Pyruvate + H+ + Glyceraldehyde3-phosphate -> CO2 + 1-deoxy-D-xylulose5-phosphate in the cytosol. 1-Deoxy-D-Xylulose-5-Phosphate Synthase (EC 2.2.1.7), encoded by hpx:HMPREF0462_0410.

Genes: hpx:HMPREF0462_1304, hpx:HMPREF0462_0564, hpx:HMPREF0462_1302, hpx:HMPREF0462_0563, hpx:HMPREF0462_0562, psuu:Psuf_007680, vdn:NCTC11831_00854, hpx:HMPREF0462_0410

Subsystem: Thiamine metabolism